Reactions with no subsystem in an organism or community that the file does not name
Subsystem of CP008896 (sDiegoMart/coralme), a genome-scale metabolic model of an organism or community that the file does not name. It holds 109 reactions and 94 genes.

1. ADK1irr, EC 2.7.4.3
   ATP + AMP -> 2 ADP  (cytosol)
   Genes: G_PA14_16700 [HZ99_24000]

2. G6PDH2rirr, EC 1.1.1.49, 1.1.1.363
   NADP+ + D-Glucose 6-phosphate -> H+ + NADPH + 6-phospho-D-glucono-1,5-lactone  (cytosol)
   Genes: G_PA14_23070 [HZ99_10255]

3. GLUDyirr, EC 1.4.1.4
   L-Glutamate + H2O + NADP+ -> Ammonium + H+ + NADPH + 2-Oxoglutarate  (cytosol)
   Genes: G_PA14_60710 [HZ99_13060]

4. PSERTr, EC 2.6.1.52
   L-Glutamate + 3-Phosphohydroxypyruvate <-> 2-Oxoglutarate + O-Phospho-L-serine  (cytosol)
   Genes: G_PA14_23270 [HZ99_27070]

5. Glutaredoxin reductase, EC 1.8.4.2
   2 Reduced glutathione + Glutaredoxin (oxidized) -> Oxidized glutathione + Glutaredoxin (reduced)  (cytosol)
   Genes: G_PA14_67740 [HZ99_19785]

6. LLEUDrirr, EC 1.4.1.9
   H2O + NAD+ + L-Leucine -> Ammonium + H+ + NADH + 4-Methyl-2-oxopentanoate  (cytosol)
   Genes: G_PA14_19870 [HZ99_23095]

7. PRPPSirr, EC 2.7.6.1
   ATP + Alpha-D-Ribose 5-phosphate -> H+ + AMP + 5-Phospho-alpha-D-ribose 1-diphosphate  (cytosol)
   Genes: G_PA14_61770 [HZ99_22780]

8. TDSK_PA, EC 2.7.1.130
   ATP + Lipid A Disaccharide <-> ADP + H+ + Pseudomonas aeruginosa Lipid A precursor  (cytosol)
   Genes: G_PA14_25510 [HZ99_09225]

9. Pseudomonas lipid A reaction 2, EC 2.3.1.241
   2 Dodecanoyl-ACP (n-C12:0ACP) + Pseudomonas aeruginosa Lipid A precursor <-> 2 Acyl carrier protein + 2,3,2'3'-Tetrakis(beta-hydroxymyristoyl)-D-glucosaminyl-1,6-beta-D-glucosamine 1,4'-bisphosphate  (cytosol)
   Genes: G_PA14_00120 [HZ99_17905] or G_PA14_22050 [HZ99_26755]

10. 3-deoxy-D-manno-octulosonic acid transferase, EC 2.4.99.13, 2.4.99.14, 2.4.99.15, 2.4.99.12
   2,3,2'3'-Tetrakis(beta-hydroxymyristoyl)-D-glucosaminyl-1,6-beta-D-glucosamine 1,4'-bisphosphate + CMP-3-deoxy-D-manno-octulosonate <-> H+ + CMP + Pseudomonas aeruginosa KDO-lipidA  (cytosol)
   Genes: G_PA14_65960 [HZ99_20515]

11. 3-deoxy-D-manno-octulosonic acid transferase, EC 2.4.99.13, 2.4.99.14, 2.4.99.15, 2.4.99.12
   CMP-3-deoxy-D-manno-octulosonate + Pseudomonas aeruginosa KDO-lipidA <-> H+ + CMP + Pseudomonas aeruginosa KDO2-lipidA  (cytosol)
   Genes: G_PA14_65960 [HZ99_20515]

12. rPY00222
   2 H+ + ADP-L-glycero-D-manno-heptose + Pseudomonas aeruginosa KDO2-lipidA -> ADP + PA core1 - lipidA  (cytosol)
   Genes: G_PA14_66240 [HZ99_20420]

13. rPY00221
   2 H+ + ADP-L-glycero-D-manno-heptose + PA core1 - lipidA -> ADP + PA core2 - lipidA  (cytosol)
   Genes: G_PA14_66250 [HZ99_20415]

14. alpha 1,3-glucosyltransferase, EC 2.4.1.-
   UDPgalactose + PA core2 - lipidA -> UDP + PA core3 - lipidA  (cytosol)
   Genes: G_PA14_66230 [HZ99_20425]

15. alpha 1,3-glucosyltransferase, EC 2.4.1.-
   3 UDPglucose + PA core3 - lipidA -> 3 UDP + PA core4 - lipidA  (cytosol)
   Genes: G_PA14_66230 [HZ99_20425]

16. L-rhamnotransferase
   2 DTDP-L-rhamnose + PA core4 - lipidA -> 2 DTDP + PA core5 - lipidA  (cytosol)

17. b-D-glucosyltransferase, EC 2.4.1.-
   UDPglucose + PA core5 - lipidA -> UDP + PA core6 - lipidA  (cytosol)
   Genes: G_PA14_66230 [HZ99_20425]

18. Pseudomonas aeruginosa LPS lumped 2,4,and 6 heptokinases, EC 2.7.1.-
   3 ATP + PA core6 - lipidA -> 3 ADP + 3 H+ + PA core7 - lipidA  (cytosol)
   Genes: G_PA14_66220 [HZ99_20430] and G_PA14_66210 [HZ99_20435]

19. Pseudomonas aeruginosa LPS lumped L-ala and CONH2 addition reaction
   L-Alanine + Carbamoyl phosphate + PA core7 - lipidA -> Phosphate + H2O + Pseudomonas aeruginosa LPS core + KDO2-lipidA  (cytosol)

20. Pseudomonas aeruginosa LPS A-band synthesis
   rha4glcnacppund + Pseudomonas aeruginosa LPS core + KDO2-lipidA -> Undecaprenyl diphosphate + Pseudomonas aeruginosa A-band lipopolysaccharide  (cytosol)

21. Peptidoglycan subunit synthesis, EC 2.4.1.129
   Undecaprenyl-diphospho-N-acetylmuramoyl-(N-acetylglucosamine)-L-ala-D-glu-meso-2,6-diaminopimeloyl-D-ala-D-ala <-> Undecaprenyl diphosphate + peptido_pa  (cytosol)
   Genes: G_PA14_12060 [HZ99_13585] or G_PA14_57425 [HZ99_12140] or G_PA14_62200 [HZ99_22400]

22. Changed stoichiometry from original (RNA, Glycogen, Formula Wts), scaled
   70.4959 ATP + 0.188682 L-Glutamate + 66.0235 H2O + 0.000197197 CoA + 0.0440332 Phosphatidylethanolamine (dihexadecanoyl, n-C16:0) + 0.0186792 Phosphatidylethanolamine (dihexadec-9enoyl, n-C16:1) + 0.00190522 Phosphatidylethanolamine (dioctadecanoyl, n-C18:0) + 0.0627923 Phosphatidylethanolamine (dioctadec-11-enoyl, n-C18:1) + 0.011562 Phosphatidylglycerol (dihexadecanoyl, n-C16:0) + 0.00349713 Phosphatidylglycerol (dihexadec-9-enoyl, n-C16:1) + 0.000388243 Phosphatidylglycerol (dioctadecanoyl, n-C18:0) + 0.0106414 Phosphatidylglycerol (dioctadec-11-enoyl, n-C18:1) + 0.161058 GTP + 0.54511 L-Leucine + 0.23376 L-Aspartate + 0.511459 L-Alanine + 0.266984 L-Glutamine + 0.0442179 L-Cysteine + 0.243866 L-Serine + 0.185158 L-Threonine + 0.095543 L-Histidine + 0.000262925 Thiamine diphosphate + 0.161116 CTP + 0.0127329 DATP + 0.0250501 DGTP + 0.0760532 Putrescine + 0.367824 Glycine + 0.0904991 L-Methionine + 0.116304 L-Asparagine + 0.334718 L-Arginine + 0.22318 L-Proline + 0.12681 L-Lysine + 0.155476 L-Phenylalanine + 0.183382 L-Isoleucine + 0.0818728 UTP + 0.0250501 DCTP + 0.000262925 5,10-Methylenetetrahydrofolate + 0.0127329 DTTP + 0.0656049 L-Tryptophan + 0.300757 L-Valine + 0.111113 L-Tyrosine + 0.181524 Glycogen + 0.000262925 Ubiquinol-9 + 0.0629017 peptido_pa + 0.00125238 pe170cyc + 0.00278455 pe190cyc + 0.000729427 pg170cyc + 0.00145885 pg190cyc + 0.000494264 clpn170cyc + 0.000900876 clpn190cyc + 0.000262925 [2Fe-2S] iron-sulfur cluster + 0.0218083 Pseudomonas aeruginosa LPS core + KDO2-lipidA + 0.00723622 Cardiolipin (tetrahexadecanoyl, n-C16:0) + 0.00383481 Cardiolipin (tetrahexadec-9-enoyl, n-C16:1) + 0.000348176 Cardiolipin (tetraoctadecanoyl, n-C18:0) + 0.0109469 Cardiolipin (tetraoctadec-11-enoyl, n-C18:1) -> 70.4139 ADP + 70.4139 Phosphate + 70.4139 H+ + 0.561556 Diphosphate  (cytosol)

23. Changed stoichiometry from original (RNA, Glycogen, Formula Wts), scaled
   70.4959 ATP + 0.188682 L-Glutamate + 66.0235 H2O + 0.000197197 CoA + 0.044065 Phosphatidylethanolamine (dihexadecanoyl, n-C16:0) + 0.0186926 Phosphatidylethanolamine (dihexadec-9enoyl, n-C16:1) + 0.0019066 Phosphatidylethanolamine (dioctadecanoyl, n-C18:0) + 0.0628377 Phosphatidylethanolamine (dioctadec-11-enoyl, n-C18:1) + 0.0115703 Phosphatidylglycerol (dihexadecanoyl, n-C16:0) + 0.00349966 Phosphatidylglycerol (dihexadec-9-enoyl, n-C16:1) + 0.000388524 Phosphatidylglycerol (dioctadecanoyl, n-C18:0) + 0.0106491 Phosphatidylglycerol (dioctadec-11-enoyl, n-C18:1) + 0.161058 GTP + 0.54511 L-Leucine + 0.23376 L-Aspartate + 0.511459 L-Alanine + 0.266984 L-Glutamine + 0.0442179 L-Cysteine + 0.243866 L-Serine + 0.185158 L-Threonine + 0.095543 L-Histidine + 0.161116 CTP + 0.0127329 DATP + 0.0250501 DGTP + 0.0760532 Putrescine + 0.367824 Glycine + 0.0904991 L-Methionine + 0.116304 L-Asparagine + 0.334718 L-Arginine + 0.22318 L-Proline + 0.12681 L-Lysine + 0.155476 L-Phenylalanine + 0.183382 L-Isoleucine + 0.0818728 UTP + 0.0250501 DCTP + 0.000262925 5,10-Methylenetetrahydrofolate + 0.0127329 DTTP + 0.0656049 L-Tryptophan + 0.300757 L-Valine + 0.111113 L-Tyrosine + 0.181524 Glycogen + 0.000262925 Ubiquinol-9 + 0.0629017 peptido_pa + 0.00125329 pe170cyc + 0.00278656 pe190cyc + 0.000729953 pg170cyc + 0.00145991 pg190cyc + 0.000494621 clpn170cyc + 0.000901526 clpn190cyc + 0.000262925 [2Fe-2S] iron-sulfur cluster + 0.0218083 Pseudomonas aeruginosa LPS core + KDO2-lipidA + 0.00724145 Cardiolipin (tetrahexadecanoyl, n-C16:0) + 0.00383758 Cardiolipin (tetrahexadec-9-enoyl, n-C16:1) + 0.000348428 Cardiolipin (tetraoctadecanoyl, n-C18:0) + 0.0109548 Cardiolipin (tetraoctadec-11-enoyl, n-C18:1) -> 70.4139 ADP + 70.4139 Phosphate + 70.4139 H+ + 0.561556 Diphosphate  (cytosol)

24. rhamnosyltransferase chain B, EC 2.4.1.-
   H+ + DTDP-4-dehydro-6-deoxy-L-mannose + 3-hydroxydecanoyl-3-hydroxydecanoate <-> DTDP + L-rhamnosyl-3-hydroxydecanoyl-3-hydroxydecanoate  (cytosol)
   Genes: G_PA14_19110 [HZ99_01170]

25. COBK1, EC 2.7.7.62, 2.7.1.156
   ATP + H+ + Adenosyl cobinamide -> ADP + Adenosyl-cobinamide phosphate  (cytosol)
   Genes: G_PA14_47680 [HZ99_25635]

26. COBK2, EC 2.7.7.62, 2.7.1.156
   H+ + GTP + Adenosyl cobinamide -> GDP + Adenosyl-cobinamide phosphate  (cytosol)
   Genes: G_PA14_47680 [HZ99_25635]

27. 2-octaprenylphenol hydroxylase
   0.5 O2 + 2-nonaprenylphenol -> 2-nonaprenyl-6-hydroxyphenol  (cytosol)
   Genes: G_PA14_66920 [HZ99_20020]

28. Dimethyladenosine transferase, EC 2.1.1.222, 2.1.1.64
   S-Adenosyl-L-methionine + 2-nonaprenyl-6-hydroxyphenol <-> H+ + S-Adenosyl-L-homocysteine + 2-nonaprenyl-6-methoxyphenol  (cytosol)
   Genes: G_PA14_23220 [HZ99_27050]

29. 2-octaprenyl-6-methoxyphenol hydroxylase, EC 1.14.13.-
   0.5 O2 + 2-nonaprenyl-6-methoxyphenol -> 2-nonaprenyl-6-methoxy-1,4-benzoquinol  (cytosol)
   Genes: G_PA14_68980 [HZ99_16445]

30. Ubiquinone biosynthesis methyltransferase COQ5, mitochondrial, EC 2.1.1.201, 2.1.1.163
   S-Adenosyl-L-methionine + 2-nonaprenyl-6-methoxy-1,4-benzoquinol <-> H+ + S-Adenosyl-L-homocysteine + 2-nonaprenyl-3-methyl-6-methoxy-1,4-benzoquinol  (cytosol)
   Genes: G_PA14_66900 [HZ99_20030]

31. rxn12880, EC 1.14.13.-
   0.5 O2 + 2-nonaprenyl-3-methyl-6-methoxy-1,4-benzoquinol -> 3-Demethylubiquinol-9  (cytosol)
   Genes: G_PA14_08400 [HZ99_14615] or G_PA14_68955 [HZ99_16435]

32. rxn12880_pphn
   NAD+ + Prephenate + 2-nonaprenyl-3-methyl-6-methoxy-1,4-benzoquinol -> NADH + CO2 + Phenylpyruvate + 3-Demethylubiquinol-9  (cytosol)
   Genes: G_PA14_13290 [HZ99_02005] and G_PA14_13300 [HZ99_02010]

33. 2-octaprenyl-6-methoxyphenol hydroxylase
   NAD+ + Prephenate + 2-nonaprenyl-6-methoxyphenol -> NADH + CO2 + Phenylpyruvate + 2-nonaprenyl-6-methoxy-1,4-benzoquinol  (cytosol)
   Genes: G_PA14_13290 [HZ99_02005] and G_PA14_13300 [HZ99_02010]

34. (E)-octaprenyl-diphosphate:isopentenyl-diphosphate, EC 2.5.1.90
   Isopentenyl diphosphate + All-trans-Octaprenyl diphosphate -> Diphosphate + Solanesyl diphosphate  (cytosol)
   Genes: G_PA14_60470 [HZ99_13000]

35. rPY00162, EC 2.3.1.51
   Cis-hexadec-9-enoyl-[acyl-carrier protein] (n-C16:1) + 1-hexadecanoyl-sn-glycerol 3-phosphate -> Acyl carrier protein + pa160161  (cytosol)
   Genes: G_PA14_00060 [HZ99_17880] or G_PA14_31750 [HZ99_17455]

36. rPY00163, EC 2.7.7.41
   H+ + CTP + pa160161 -> Diphosphate + CDP-pa160161  (cytosol)
   Genes: G_PA14_17120 [HZ99_24170] or G_PA14_31760 [HZ99_17460]

37. rPY00164, EC 2.7.8.8
   L-Serine + CDP-pa160161 -> H+ + CMP + ps160161  (cytosol)
   Genes: G_PA14_62120 [HZ99_22430]

38. rPY00165, EC 4.1.1.65
   H+ + ps160161 -> CO2 + pe160161  (cytosol)
   Genes: G_PA14_65500 [HZ99_20590]

39. rPY00166
   S-Adenosyl-L-methionine + pe160161 -> H+ + pe170cyc  (cytosol)

40. rPY00172, EC 2.7.8.5
   Glycerol 3-phosphate + CDP-pa160161 -> H+ + CMP + pgp160161  (cytosol)
   Genes: G_PA14_31700 [HZ99_17435] or G_PA14_30670 [HZ99_05125]

41. rPY00173, EC 3.1.3.27
   H2O + pgp160161 -> Phosphate + pg160161  (cytosol)
   Genes: G_PA14_11470 [PA14_11470]

42. rPY00174
   S-Adenosyl-L-methionine + pg160161 -> H+ + pg170cyc  (cytosol)

43. rPY00184, EC 2.7.8.-
   2 pg160161 -> Glycerol + clpn160161  (cytosol)
   Genes: G_PA14_71220 [HZ99_17410]

44. rPY00180
   S-Adenosyl-L-methionine + 2 clpn160161 -> 2 H+ + clpn170cyc  (cytosol)

45. cardiolipin synthase (periplasmic, n-C16:0), EC 2.7.8.-
   2 Phosphatidylglycerol (dihexadecanoyl, n-C16:0) <-> Glycerol + Cardiolipin (tetrahexadecanoyl, n-C16:0)  (cytosol)
   Genes: G_PA14_71220 [HZ99_17410]

46. cardiolipin synthase (periplasmic, n-C16:1), EC 2.7.8.-
   2 Phosphatidylglycerol (dihexadec-9-enoyl, n-C16:1) <-> Glycerol + Cardiolipin (tetrahexadec-9-enoyl, n-C16:1)  (cytosol)
   Genes: G_PA14_71220 [HZ99_17410]

47. cardiolipin synthase (periplasmic, n-C18:0), EC 2.7.8.-
   2 Phosphatidylglycerol (dioctadecanoyl, n-C18:0) <-> Glycerol + Cardiolipin (tetraoctadecanoyl, n-C18:0)  (cytosol)
   Genes: G_PA14_71220 [HZ99_17410]

48. cardiolipin synthase (periplasmic, n-C18:1), EC 2.7.8.-
   2 Phosphatidylglycerol (dioctadec-11-enoyl, n-C18:1) <-> Glycerol + Cardiolipin (tetraoctadec-11-enoyl, n-C18:1)  (cytosol)
   Genes: G_PA14_71220 [HZ99_17410]

49. rPY00167, EC 2.3.1.51
   Cis-octadec-11-enoyl-[acyl-carrier protein] (n-C18:1) + 1-octadecanoyl-sn-glycerol 3-phosphate -> Acyl carrier protein + pa180181  (cytosol)
   Genes: G_PA14_00060 [HZ99_17880] or G_PA14_31750 [HZ99_17455]

50. rPY00168, EC 2.7.7.41
   H+ + CTP + pa180181 -> Diphosphate + CDP-pa180181  (cytosol)
   Genes: G_PA14_17120 [HZ99_24170] or G_PA14_31760 [HZ99_17460]

51. rPY00169, EC 2.7.8.8
   L-Serine + CDP-pa180181 -> H+ + CMP + ps180181  (cytosol)
   Genes: G_PA14_62120 [HZ99_22430]

52. rPY00170, EC 4.1.1.65
   H+ + ps180181 -> CO2 + pe180181  (cytosol)
   Genes: G_PA14_65500 [HZ99_20590]

53. rPY00171
   S-Adenosyl-L-methionine + pe180181 -> H+ + pe190cyc  (cytosol)

54. rPY00175, EC 2.7.8.5
   Glycerol 3-phosphate + CDP-pa180181 -> H+ + CMP + pgp180181  (cytosol)
   Genes: G_PA14_31700 [HZ99_17435] or G_PA14_30670 [HZ99_05125]

55. rPY00176, EC 3.1.3.27
   H2O + pgp180181 -> Phosphate + pg180181  (cytosol)
   Genes: G_PA14_11470 [PA14_11470]

56. rPY00177
   S-Adenosyl-L-methionine + pg180181 -> H+ + pg190cyc  (cytosol)

57. rPY00183, EC 2.7.8.-
   2 pg180181 -> Glycerol + clpn180181  (cytosol)
   Genes: G_PA14_71220 [HZ99_17410]

58. rPY00182
   S-Adenosyl-L-methionine + 2 clpn180181 -> 2 H+ + clpn190cyc  (cytosol)

59. malonate decarboxylase, EC 2.3.1.187, 4.1.1.87
   H+ + Malonate -> CO2 + Acetate  (cytosol)
   Genes: G_PA14_02550 [HZ99_15815] and G_PA14_02570 [HZ99_15805] and G_PA14_02580 [HZ99_15800] and G_PA14_02590 [HZ99_15795]

60. S-2-hydroxylauroyl-ACP synthase, EC 1.14.11.-
   0.5 O2 + Dodecanoyl-ACP (n-C12:0ACP) -> 2-hydroxydodecanoyl-[acyl-carrier protein]  (cytosol)
   Genes: G_PA14_58550 [HZ99_02735] or G_PA14_52150 [HZ99_25335]

61. rJB00263, EC 1.6.99.3
   H+ + NADH + Ubiquinone-9 -> NAD+ + Ubiquinol-9  (cytosol)
   Genes: G_PA14_58870 [HZ99_12860]

62. rJB00265, EC 1.6.5.5, 1.6.5.2
   H+ + NADPH + Ubiquinone-9 -> NADP+ + Ubiquinol-9  (cytosol)
   Genes: G_PA14_00250 [HZ99_17945]

63. rJB00262, EC 1.1.5.4
   L-Malate + Ubiquinone-9 -> Oxaloacetate + Ubiquinol-9  (cytosol)
   Genes: G_PA14_19470 [HZ99_07965] or G_PA14_61400 [HZ99_12295]

64. rJB00261, EC 1.1.2.3
   L-Lactate + Ubiquinone-9 -> Pyruvate + Ubiquinol-9  (cytosol)
   Genes: G_PA14_63090 [HZ99_10535]

65. rJB00259i, EC 1.3.5.2
   (S)-Dihydroorotate + Ubiquinone-9 -> Orotate + Ubiquinol-9  (cytosol)
   Genes: G_PA14_24640 [HZ99_08490]

66. 2-Methyl-3-oxopropanoate:NAD+ oxidoreductase (CoA-propanoylating), EC 1.2.1.18, 1.2.1.27
   NAD+ + CoA + 3-Oxo-2-methylpropanoate <-> NADH + CO2 + Propanoyl-CoA  (cytosol)
   Genes: G_PA14_01600 [HZ99_21400]

67. choline dehydrogenase (FAD-dependent), EC 1.1.99.1
   FAD + Choline <-> FADH2 + Betaine aldehyde  (cytosol)
   Genes: G_PA14_70940 [HZ99_15520] or G_PA14_04780 [HZ99_16045] or G_PA14_16390 [HZ99_06455]

68. TRSARrirr, EC 1.1.1.60
   H+ + NADH + 2-Hydroxy-3-oxopropanoate -> NAD+ + (R)-Glycerate  (cytosol)
   Genes: G_PA14_45020 [HZ99_26135]

69. VALDHrirr, EC 1.4.1.9
   H2O + NAD+ + L-Valine -> Ammonium + H+ + NADH + 3-Methyl-2-oxobutanoate  (cytosol)
   Genes: G_PA14_19870 [HZ99_23095]

70. 2,4-dienoyl-CoA reductase (C8), EC 1.3.1.34
   H+ + NADPH + trans,trans-2,3,4,5-tetradehydroacyl-CoA (C8) <-> NADP+ + Trans-2,3-didehydroacyl-CoA (C8)  (cytosol)
   Genes: G_PA14_24170 [HZ99_06075]

71. sarcosine:oxygen oxidoreductase (deaminating), EC 2.1.1.61, 1.1.5.3, 1.4.3.-, 1.4.3.19, 1.4.99.6, 1.4.99.5
   H2O + O2 + Sarcosine -> Hydrogen peroxide + Glyoxylate + Methanamine  (cytosol)
   Genes: G_PA14_51040 [HZ99_20805] or G_PA14_45170 [HZ99_02080] or G_PA14_14010 [HZ99_11880] or G_PA14_60270 [HZ99_12910] or G_PA14_19770 [HZ99_02985] or G_PA14_28180 [HZ99_07480] or G_PA14_19400 [HZ99_26975] or G_PA14_70100 [HZ99_16890]

72. AGODH
   CoA + NADP+ + Glyoxylate <-> H+ + NADPH + Oxalyl-CoA  (cytosol)

73. OXACT
   Succinyl-CoA + Oxalate <-> Succinate + Oxalyl-CoA  (cytosol)

74. SUCOASr, EC 6.2.1.5
   ATP + CoA + Succinate <-> ADP + Phosphate + Succinyl-CoA  (cytosol)
   Genes: G_PA14_43950 [HZ99_26245] and G_PA14_43940 [HZ99_26250]

75. rPY00214, EC 2.7.8.24
   Choline + CDP-diacylglycerol -> H+ + CMP + Lecithin  (cytosol)
   Genes: G_PA14_14110 [HZ99_01915]

76. rJB00279_new, EC 1.1.1.215
   H+ + NADPH + 2-Dehydro-D-gluconate <-> NADP+ + D-Gluconate  (cytosol)
   Genes: G_PA14_13500 [HZ99_12015]

77. SUCD4i, EC 1.5.5.1
   FADH2 + Ubiquinone-8 -> FAD + Ubiquinol-8  (cytosol)
   Genes: G_PA14_25880 [HZ99_25085] and G_PA14_25860 [HZ99_03330] and G_PA14_25840 [HZ99_09045]

78. SUCD4i_q9, EC 1.5.5.1
   FADH2 + Ubiquinone-9 -> FAD + Ubiquinol-9  (cytosol)
   Genes: G_PA14_25880 [HZ99_25085] and G_PA14_25860 [HZ99_03330] and G_PA14_25840 [HZ99_09045]

79. RNTR1_for, EC 1.17.4.2
   ATP + H+ + Formate -> H2O + CO2 + DATP  (cytosol)
   Genes: G_PA14_39690 [HZ99_04445]

80. RNTR2_for, EC 1.17.4.2
   H+ + GTP + Formate -> H2O + CO2 + DGTP  (cytosol)
   Genes: G_PA14_39690 [HZ99_04445]

81. RNTR3_for, EC 1.17.4.2
   H+ + Formate + CTP -> H2O + CO2 + DCTP  (cytosol)
   Genes: G_PA14_39690 [HZ99_04445]

82. RNTR4_for, EC 1.17.4.2
   H+ + Formate + UTP -> H2O + CO2 + DUTP  (cytosol)
   Genes: G_PA14_39690 [HZ99_04445]

83. D-Mannose-6-phosphate ketol-isomerase, EC 2.7.7.13, 5.3.1.8
   D-Mannose 6-phosphate <-> D-Fructose 6-phosphate  (cytosol)
   Genes: G_PA14_18380 [HZ99_11970]

84. GLYCOX2_PA, EC 1.4.3.19
   O2 + Glycine -> Hydrogen peroxide + H+ + Dehydroglycine  (cytosol)
   Genes: G_PA14_60270 [HZ99_12910]

85. THZPSN3_PA, EC 2.8.1.10
   ATP + 3 H+ + NADPH + 1-deoxy-D-xylulose 5-phosphate + Dehydroglycine + IscS with bound sulfur -> 2 H2O + NADP+ + AMP + Diphosphate + IscS sulfur acceptor protein + 2-[(2R,5Z)-2-Carboxy-4-methylthiazol-5(2H)-ylidene]ethyl phosphate  (cytosol)
   Genes: G_PA14_67580 [HZ99_19820] and G_PA14_04980 [HZ99_15965]

86. TENI
   2-[(2R,5Z)-2-Carboxy-4-methylthiazol-5(2H)-ylidene]ethyl phosphate -> 2-(2-Carboxy-4-methylthiazol-5-yl)ethyl phosphate  (cytosol)

87. TMPPP_PA, EC 2.5.1.3
   2-Methyl-4-amino-5-hydroxymethylpyrimidine diphosphate + 2-(2-Carboxy-4-methylthiazol-5-yl)ethyl phosphate -> H+ + Diphosphate + CO2 + Thiamin monophosphate  (cytosol)
   Genes: G_PA14_12400 [HZ99_13465]

88. THMPPi, EC 3.1.3.1, 3.6.1.-
   H2O + Thiamin monophosphate -> Phosphate + Thiamin  (cytosol)
   Genes: G_PA14_65420 [HZ99_20615]

89. GLYCOX1_PA, EC 1.4.3.19
   H2O + H+ + Dehydroglycine -> Ammonium + Glyoxylate  (cytosol)
   Genes: G_PA14_60270 [HZ99_12910]

90. ALCD1_ros, EC 1.11.1.6
   Hydrogen peroxide + Methanol -> 2 H2O + Formaldehyde  (cytosol)
   Genes: G_PA14_09150 [HZ99_03495] or G_PA14_61040 [HZ99_13110]

91. GLBOX
   H2O + FAD + Glycine betaine <-> Formaldehyde + FADH2 + N,N-Dimethylglycine  (cytosol)
   Genes: G_PA14_71410 [HZ99_15405] and G_PA14_71420 [HZ99_15400]

92. RDXRx, EC 1.18.1.1
   H+ + NAD+ + 2 Rubredoxin reduced -> NADH + 2 Rubredoxin oxidized  (cytosol)
   Genes: (G_PA14_70620 [HZ99_17075] and G_PA14_70630 [HZ99_17080]) or (G_PA14_70620 [HZ99_17075] and G_PA14_70630 [HZ99_17080])

93. RDXRy, EC 1.18.1.1
   H+ + NADP+ + 2 Rubredoxin reduced -> NADPH + 2 Rubredoxin oxidized  (cytosol)
   Genes: (G_PA14_70620 [HZ99_17075] and G_PA14_70630 [HZ99_17080]) or (G_PA14_70620 [HZ99_17075] and G_PA14_70630 [HZ99_17080])

94. BKACEr
   Acetyl-CoA + 3 dehydrocarnitine <-> Acetoacetate + Glycine betaine coenzyme A  (cytosol)
   Genes: G_PA14_71150 [HZ99_15460]

95. NODOx2, EC 1.14.12.17
   H+ + NADPH + 2 Nitric oxide -> H2O + NADP+ + Nitrous oxide  (cytosol)
   Genes: G_PA14_29640 [HZ99_23205]

96. NODOy2, EC 1.14.12.17
   H+ + NADH + 2 Nitric oxide -> H2O + NAD+ + Nitrous oxide  (cytosol)
   Genes: G_PA14_29640 [HZ99_23205]

97. 2-octaprenylphenol hydroxylase
   NAD+ + Prephenate + 2-nonaprenylphenol -> NADH + CO2 + Phenylpyruvate + 2-nonaprenyl-6-hydroxyphenol  (cytosol)
   Genes: G_PA14_13290 [HZ99_02005] and G_PA14_13300 [HZ99_02010]

98. NADHPYO
   H+ + NADH + pyocyanin -> NAD+ + reduced pyocyanin  (cytosol)

99. poly(3-hydroxyalkanoic acid) synthase, EC 2.3.1.-
   2 (S)-3-Hydroxydecanoyl-CoA <-> CoA + beta-hydroxydecanoyl-beta-hydroxydecanoyl-S-CoA  (cytosol)
   Genes: G_PA14_66820 [HZ99_20105] or G_PA14_66840 [HZ99_20095]

100. unknown enzyme
   H2O + beta-hydroxydecanoyl-beta-hydroxydecanoyl-S-CoA <-> H+ + CoA + 3-hydroxydecanoyl-3-hydroxydecanoate  (cytosol)

101. NADPHPYO
   H+ + NADPH + pyocyanin -> NADP+ + reduced pyocyanin  (cytosol)

102. UDP-N-acetyl-mannosamine aminase
   Ammonium + UDP-N-acetyl-D-mannosamine <-> H+ + UDP-N-acetyl-D-mannosamine-3-N  (cytosol)

103. UDP-N-acetyl-mannosamine-3-N dehydrogenase, EC 1.1.1.336
   UDP-N-acetyl-D-mannosamine-3-N <-> H+ + UDP-N-acetyl-D-mannosamine (2NAc3N) acid  (cytosol)
   Genes: G_PA14_23380 [HZ99_08225]

104. UDP-N-acetyl-mannosamine (2NAc3N) acid (CH3C=NH) addase
   UDP-N-acetyl-D-mannosamine (2NAc3N) acid -> UDP-N-acetyl-D-mannosamine (2NAc(CH3C=NH)) acid  (cytosol)

105. Fuc2NAc-PP-undecap synthesis, EC 2.4.1.-
   Undecaprenyl phosphate + UDP-N-acetyl fucosamine <-> UMP + Fuc2NAc-PP-Undecaprenyl  (cytosol)
   Genes: G_PA14_23460 [HZ99_27170]

106. PYOO2exNET
   0.935 O2 + reduced pyocyanin -> 0.71 H2O + 0.58 H+ + 0.58 O2- + pyocyanin  (extracellular space)

107. SPODMex
   2 H+ + 2 O2- -> O2 + H2O2  (extracellular space)

108. G3PD2i, EC 1.1.1.94
   H+ + NADPH + Dihydroxyacetone phosphate -> NADP+ + Glycerol 3-phosphate  (cytosol)
   Genes: G_PA14_43640 [HZ99_26345]

109. rJB00260, EC 1.1.5.3
   Glycerol 3-phosphate + Ubiquinone-9 -> Dihydroxyacetone phosphate + Ubiquinol-9  (cytosol)
   Genes: G_PA14_24950 [HZ99_14080] or G_PA14_17930 [HZ99_11400] or G_PA14_45170 [HZ99_02080]

Genes: G_PA14_16700, G_PA14_43640, G_PA14_23070, G_PA14_60710, G_PA14_67740, G_PA14_19870, G_PA14_61770, G_PA14_25510, G_PA14_12400, G_PA14_47680, G_PA14_66920, G_PA14_08400, G_PA14_68955, G_PA14_23220, G_PA14_60470, G_PA14_66900, G_PA14_68980, G_PA14_00060, G_PA14_31750, G_PA14_17120, G_PA14_31760, G_PA14_62120, G_PA14_65500, G_PA14_31700, G_PA14_30670, G_PA14_11470, G_PA14_71220, G_PA14_12060, G_PA14_57425, G_PA14_62200, G_PA14_02550, G_PA14_02570, G_PA14_02580, G_PA14_02590, G_PA14_58550, G_PA14_52150, G_PA14_58870, G_PA14_00250, G_PA14_24950, G_PA14_17930, G_PA14_45170, G_PA14_19470, G_PA14_61400, G_PA14_63090, G_PA14_24640, G_PA14_01600, G_PA14_70940, G_PA14_04780, G_PA14_16390, G_PA14_23270, G_PA14_43950, G_PA14_43940, G_PA14_67580, G_PA14_04980, G_PA14_45020, G_PA14_24170, G_PA14_19110, G_PA14_51040, G_PA14_14010, G_PA14_60270, G_PA14_19770, G_PA14_28180, G_PA14_19400, G_PA14_70100, G_PA14_23380, G_PA14_00120, G_PA14_22050, G_PA14_14110, G_PA14_13500, G_PA14_65420, G_PA14_66250, G_PA14_66240, G_PA14_66230, G_PA14_66220, G_PA14_66210, G_PA14_25880, G_PA14_25860, G_PA14_25840, G_PA14_39690, G_PA14_65960, G_PA14_18380, G_PA14_09150, G_PA14_61040, G_PA14_70620, G_PA14_70630, G_PA14_71150, G_PA14_71410, G_PA14_71420, G_PA14_29640, G_PA14_13290, G_PA14_13300, G_PA14_66820, G_PA14_66840, G_PA14_23460